Pathway: Phenylalanine, tyrosine and tryptophan biosynthesis - Stutzerimonas stutzeri A1501
KEGG pathway psa00400
Organism: Stutzerimonas stutzeri A1501 (Prokaryotes > Bacteria > other Gammaproteobacteria > Stutzerimonas)
The steps and any description are KEGG's general ones. This genome's genes are matched to them by orthology.
Class: Metabolism > Amino acid metabolism

Shikimate pathway, phosphoenolpyruvate + erythrose-4P => chorismate (module M00022, complete in this genome):
1) Phosphoenolpyruvate + D-Erythrose 4-phosphate => 2-Dehydro-3-deoxy-D-arabino-heptonate 7-phosphate. Phosphoenolpyruvate + D-Erythrose 4-phosphate + H2O <=> 2-Dehydro-3-deoxy-D-arabino-heptonate 7-phosphate + Orthophosphate (R01826, EC 2.5.1.54). Catalysed by 3-deoxy-7-phosphoheptulonate synthase: aroF-2 (PST_1277), aroF-1 (PST_2024), PST_2510.
2) 2-Dehydro-3-deoxy-D-arabino-heptonate 7-phosphate => 3-Dehydroquinate. 2-Dehydro-3-deoxy-D-arabino-heptonate 7-phosphate <=> 3-Dehydroquinate + Orthophosphate (R03083, EC 4.2.3.4). Catalysed by 3-dehydroquinate synthase: aroB (PST_0559).
3) 3-Dehydroquinate <=> 3-Dehydroshikimate. 3-Dehydroquinate <=> 3-Dehydroshikimate + H2O (R03084, EC 4.2.1.10). Catalysed by 3-dehydroquinate dehydratase II: aroQ (PST_3272).
4) 3-Dehydroshikimate <=> Shikimate. Shikimate + NADP+ <=> 3-Dehydroshikimate + NADPH + H+ (R02413, EC 1.1.1.25). Catalysed by shikimate dehydrogenase: aroE-1 (PST_0027).
5) Shikimate => Shikimate 3-phosphate. ATP + Shikimate <=> ADP + Shikimate 3-phosphate (R02412, EC 2.7.1.71). Catalysed by shikimate kinase: aroK (PST_0558).
6) Shikimate 3-phosphate <=> 5-O-(1-Carboxyvinyl)-3-phosphoshikimate. Phosphoenolpyruvate + Shikimate 3-phosphate <=> Orthophosphate + 5-O-(1-Carboxyvinyl)-3-phosphoshikimate (R03460, EC 2.5.1.19). Catalysed by cyclohexadieny/prephenate dehydrogenase / 3-phosphoshikimate 1-carboxyvinyltransferase: PST_2339.
7) 5-O-(1-Carboxyvinyl)-3-phosphoshikimate => Chorismate. 5-O-(1-Carboxyvinyl)-3-phosphoshikimate <=> Chorismate + Orthophosphate (R01714, EC 4.2.3.5). Catalysed by chorismate synthase: aroC (PST_2433).

Tryptophan biosynthesis, chorismate => tryptophan (module M00023, complete in this genome):
1) Chorismate => Anthranilate. Chorismate + Ammonia <=> Anthranilate + Pyruvate + H2O (R00985, EC 4.1.3.27). Catalysed by anthranilate synthase component I: trpE (PST_0744); anthranilate synthase component II: trpG (PST_0745). Alternatively: Chorismate + L-Glutamine <=> Anthranilate + Pyruvate + L-Glutamate (R00986, EC 4.1.3.27). Catalysed by anthranilate synthase component I: trpE; anthranilate synthase component II: trpG.
2) Anthranilate <=> N-(5-Phospho-D-ribosyl)anthranilate. N-(5-Phospho-D-ribosyl)anthranilate + Diphosphate <=> Anthranilate + 5-Phospho-alpha-D-ribose 1-diphosphate (R01073, EC 2.4.2.18). Catalysed by anthranilate phosphoribosyltransferase: trpD (PST_0746).
3) N-(5-Phospho-D-ribosyl)anthranilate <=> 1-(2-Carboxyphenylamino)-1-deoxy-D-ribulose 5-phosphate (R03509, EC 5.3.1.24). Catalysed by phosphoribosylanthranilate isomerase: trpF (PST_1779).
4) 1-(2-Carboxyphenylamino)-1-deoxy-D-ribulose 5-phosphate <=> Indoleglycerol phosphate. 1-(2-Carboxyphenylamino)-1-deoxy-D-ribulose 5-phosphate <=> Indoleglycerol phosphate + CO2 + H2O (R03508, EC 4.1.1.48). Catalysed by indole-3-glycerol phosphate synthase: trpC (PST_0747).
5) Indoleglycerol phosphate <=> L-Tryptophan. L-Serine + Indoleglycerol phosphate <=> L-Tryptophan + D-Glyceraldehyde 3-phosphate + H2O (R02722, EC 4.2.1.20). Catalysed by tryptophan synthase alpha chain: trpA (PST_2896); tryptophan synthase beta chain: PST_1743, PST_2895.

Phenylalanine biosynthesis, chorismate => phenylpyruvate => phenylalanine (module M00024, complete in this genome):
1) Chorismate <=> Prephenate (R01715, EC 5.4.99.5). Catalysed by chorismate mutase / prephenate dehydratase: pheA (PST_2341).
2) Prephenate => Phenylpyruvate. Prephenate <=> Phenylpyruvate + H2O + CO2 (R01373, EC 4.2.1.51). Catalysed by chorismate mutase / prephenate dehydratase: pheA.
3) Phenylpyruvate <=> L-Phenylalanine. L-Phenylalanine + 2-Oxoglutarate <=> Phenylpyruvate + L-Glutamate (R00694, EC 2.6.1.1, 2.6.1.57, 2.6.1.9). Catalysed by aspartate aminotransferase: phhC (PST_3564); histidinol-phosphate aminotransferase: hisC (PST_1047), hisC2 (PST_2340); aromatic-amino-acid transaminase: aspC (PST_2998).

Tyrosine biosynthesis, chorismate => arogenate => tyrosine (module M00040, complete in this genome):
1) Chorismate <=> Prephenate. Reaction R01715 (pheA), as in step 1 of module M00024.
2) Prephenate => L-Arogenate. Oxaloacetate + L-Arogenate <=> L-Aspartate + Prephenate (R01731, EC 2.6.1.57). Catalysed by aromatic-amino-acid transaminase: aspC.
3) L-Arogenate => L-Tyrosine. L-Arogenate + NAD+ <=> L-Tyrosine + CO2 + NADH + H+ (R00732, EC 1.3.1.43). Catalysed by cyclohexadieny/prephenate dehydrogenase / 3-phosphoshikimate 1-carboxyvinyltransferase: PST_2339.

Tyrosine biosynthesis, chorismate => HPP => tyrosine (module M00025, partly present):
1) Chorismate <=> Prephenate. Reaction R01715 (pheA), as in step 1 of module M00024.
2) Prephenate <=> 3-(4-Hydroxyphenyl)pyruvate. Prephenate + NAD+ <=> 3-(4-Hydroxyphenyl)pyruvate + CO2 + NADH + H+ (R01728, EC 1.3.1.12). Catalysed by cyclohexadieny/prephenate dehydrogenase / 3-phosphoshikimate 1-carboxyvinyltransferase: PST_2339.
3) 3-(4-Hydroxyphenyl)pyruvate <=> L-Tyrosine. L-Tyrosine + 2-Oxoglutarate <=> 3-(4-Hydroxyphenyl)pyruvate + L-Glutamate (R00734, EC 2.6.1.1, 2.6.1.57, 2.6.1.9). Catalysed by aspartate aminotransferase: phhC; histidinol-phosphate aminotransferase: hisC, hisC2; aromatic-amino-acid transaminase: aspC.

Further reactions:
- L-Arogenate => L-Phenylalanine. L-Arogenate <=> L-Phenylalanine + H2O + CO2 (R00691, EC 4.2.1.51). Catalysed by chorismate mutase / prephenate dehydratase: pheA.
- 3-Dehydroshikimate => 3,4-Dihydroxybenzoate. 3-Dehydroshikimate <=> 3,4-Dihydroxybenzoate + H2O (R01627, EC 4.2.1.118). Catalysed by 3-dehydroshikimate dehydratase: PST_0200.
- Indoleglycerol phosphate <=> Indole. Indoleglycerol phosphate <=> Indole + D-Glyceraldehyde 3-phosphate (R02340, EC 4.2.1.20). Catalysed by tryptophan synthase alpha chain: trpA; tryptophan synthase beta chain: PST_1743, PST_2895.
- Indole => L-Tryptophan. L-Serine + Indole <=> L-Tryptophan + H2O (R00674, EC 4.2.1.20). Catalysed by tryptophan synthase alpha chain: trpA; tryptophan synthase beta chain: PST_1743, PST_2895.
- L-Phenylalanine => L-Tyrosine. Tetrahydrobiopterin + L-Phenylalanine + Oxygen <=> Dihydrobiopterin + L-Tyrosine + H2O (R01795, EC 1.14.16.1). Catalysed by phenylalanine-4-hydroxylase: phhA (PST_3562).

Modules complete in this genome:
- Shikimate pathway, phosphoenolpyruvate + erythrose-4P => chorismate (M00022)
- Tryptophan biosynthesis, chorismate => tryptophan (M00023)
- Phenylalanine biosynthesis, chorismate => phenylpyruvate => phenylalanine (M00024)
- Tyrosine biosynthesis, chorismate => arogenate => tyrosine (M00040)
